322159.8.PATRIC.KEGGprot.bhi (csbl/cdifficile_diet_interactions), a genome-scale metabolic model of an organism or community that the file does not name: subsystems with one or two reactions
The model file names no subsystems; reactions are grouped by the subsystem or pathway that their identifiers have in BiGG, VMH, KEGG or MetaCyc, so a group may be only a fragment of its pathway.
Gene identifiers with a prefix, such as ste:STER_1591, appear to be sequence matches in KEGG and can belong to other species.

Aminoacyl-tRNA biosynthesis
1. Glu-Trna(Gln):L-Glutamine Amido-Ligase(Adp-Forming) (rxn10534_c), EC 6.3.5.7
   L-Glutamine + Glu-tRNA(Gln) + H2O + ATP ⇌ L-Glutamate + Gln-tRNA(Gln) + ADP + Phosphate + H+  (cytosol)
   Genes: ste:STER_1591 or ste:STER_1590 or ste:STER_1592
2. Asp-tRNA(Asn):L-glutamine amido-ligase (ADP-forming) (rxn11595_c), EC 6.3.5.6
   Asn-tRNA(Asn) + ADP + Phosphate + L-Glutamate + 2 H+ ⇌ Asp-tRNA(Asn) + H2O + ATP + L-Glutamine  (cytosol)
   Genes: ste:STER_1591 or ste:STER_1590 or ste:STER_1592

Sulfur metabolism
1. 3'-Phospho-5'-Adenylyl Sulfate 3'-Phosphohydrolase (rxn33222_c), EC 3.1.3.7
   3-phosphoadenylylsulfate + H2O → APS + Phosphate  (cytosol)
   Genes: ssg:Selsp_1150 or ste:STER_0789 or hbv:ABIV_2229
2. Sulfite Reductase (Ferredoxin) (rxn32796_c), EC 1.8.7.1
   6 Reducedferredoxin + 6 H+ + Sulfite ⇌ 6 Oxidizedferredoxin + 3 H2O + H2S  (cytosol)
   Genes: pmx:PERMA_0517

Styrene degradation
1. Acrylamidase (rxn38278_c), EC 3.5.1.4
   Acrylamide + H2O → Acrylate + NH3  (cytosol)
   Genes: vei:Veis_0353 or lagg:B0E33_10030 or ssr:SALIVB_1013
2. rxn03704 (rxn03704_c), EC 1.13.11.2
   O2 + 3-Vinylcatechol → 2-Hydroxy-6-oxoocta-2,4,7-trienoate + H+  (cytosol)
   Genes: egv:EGCR1_08680 or ste:STER_1320

N-Glycan biosynthesis
1. GDPmannose:dolichyl-phosphate O-beta-D-mannosyltransferase (rxn05918_c), EC 2.4.1.83
   GDP-mannose + Dolichyl phosphate + H+ ⇌ Dolichyl phosphate D-mannose + GDP  (cytosol)
   Genes: mag:amb1082 or kbs:EPA93_22615

cyanate degradation
1. Carbonic acid hydro-lyase (rxn37640_c), EC 4.2.1.1
   H2CO3 + H+ ⇌ H2O + CO2  (cytosol)
   Genes: ste:STER_1623 or stc:str1820

Chlorocyclohexane and chlorobenzene degradation
1. rxn03706 (rxn03706_c), EC 1.13.11.2
   4-Chlorocatechol + O2 → 5-Chloro-2-hydroxymuconic semialdehyde + H+  (cytosol)
   Genes: egv:EGCR1_08680 or ste:STER_1320
2. Chloroacetic acid halidohydrolase (rxn03599_c), EC 3.8.1.2, 3.8.1.3
   Chloroacetic acid + H2O ⇌ H+ + Cl- + Glycolate  (cytosol)
   Genes: lsl:LSL_0676

Butirosin and neomycin biosynthesis
1. FMNH2:NAD+ oxidoreductase (rxn03974_c), EC 1.5.1.-, 1.5.1.29, 1.5.1.39
   FMNH2 + NAD ⇌ FMN + NADH + H+  (cytosol)
   Genes: lpw:LpgJCM5343_16820 or ljo:LJ_0548 or lpw:LpgJCM5343_16810 or law:LACWKB8_0277
2. FMN reductase (rxn13939_c), EC 1.5.1.-, 1.5.1.29, 1.5.1.38
   NADPH + FMN + H+ ⇌ NADP + FMNH2  (cytosol)
   Genes: stn:STND_1068

Phosphonate and phosphinate metabolism
1. acetyl-CoA:demethylphosphinothricin N-acetyltransferase (rxn14043_c), EC 2.3.1.-, 2.3.1.183
   Demethylphosphinothricin + Acetyl-CoA ⇌ N-Adpt + CoA + H+  (cytosol)
   Genes: ag:CAA35093

Carbon fixation in photosynthetic organisms
1. Transketolase, Putative (rxn31366_c), EC 2.2.1.1
   D-fructose-6-phosphate + Glyceraldehyde3-phosphate ⇌ D-Xylulose5-phosphate + D-Erythrose4-phosphate  (cytosol)
   Genes: apv:Apar_0129 or ste:STER_0349
2. Sedoheptulose 1,7-Bisphosphate D-Glyceraldehyde-3-Phosphate-Lyase (rxn31868_c), EC 4.1.2.-, 4.1.2.13
   Glycerone-phosphate + D-Erythrose4-phosphate ⇌ Sedoheptulose 1,7-bisphosphate  (cytosol)
   Genes: ste:STER_1876

Pentose and glucuronate interconversions
1. GALU (rxn38117_c), EC 2.7.7.9
   UTP + Glucose-1-phosphate ⇌ UDP-glucose + PPi  (cytosol)
   Genes: ste:STER_1810

molybdenum cofactor biosynthesis
1. ATP:molybdopterin adenylyltransferase (rxn16574_c), EC 2.7.7.75
   Molybdopterin + ATP ⇌ 5'-O-{[({[(5aR,8R,9aR)-2-amino-4-oxo-6-sulfanyl-7-sulfido-3,5,5a,8,9a,10-hexahydro-4H-pyrano[3,2-g]pteridin-8-yl]methoxy}phosphinato)oxy]phosphinato}adenosine + PPi  (cytosol)
   Genes: rpne:NCTC8284_03738
2. Adenylyl-Molybdopterin:Molybdate Molybdate Transferase (Amp-Forming) (rxn16583_c), EC 2.10.1.1
   Molybdate + 5'-O-{[({[(5aR,8R,9aR)-2-amino-4-oxo-6-sulfanyl-7-sulfido-3,5,5a,8,9a,10-hexahydro-4H-pyrano[3,2-g]pteridin-8-yl]methoxy}phosphinato)oxy]phosphinato}adenosine + H+ ⇌ Mo-molybdopterin + H2O + AMP  (cytosol)
   Genes: lxl:KDY119_02433 or aai:AARI_04680 or iva:Isova_2221

glycerol degradation V
1. Phosphoenolpyruvate:glycerone phosphotransferase (rxn00745_c), EC 2.7.1.121
   Glycerone + Phosphoenolpyruvate → Pyruvate + Glycerone-phosphate  (cytosol)
   Genes: cai:Caci_1098

enterobacterial common antigen biosynthesis
1. Udp-N-Acetyl-D-Glucosamine:Undecaprenyl-Phosphate N-Acetyl-D-Glucosamine Phosphotransferase (rxn08040_c), EC 2.7.8.33
   UDP-N-acetylglucosamine + Undecaprenylphosphate ⇌ Undecaprenyl diphospho N-acetyl-glucosamine + UMP  (cytosol)
   Genes: ste:STER_0217

Biosynthesis of siderophore group nonribosomal peptides
1. Isochorismate Pyruvate-Lyase (Salicylate-Forming) (rxn04454_c), EC 4.2.99.21
   Isochorismate → SALC + Pyruvate  (cytosol)
   Genes: stn:STND_1528

Taurine and hypotaurine metabolism
1. Acetyl-Coa:Phosphate Acetyltransferase (rxn34298_c), EC 2.3.1.8
   Phosphate + Acetyl-CoA ⇌ CoA + Acetylphosphate  (cytosol)
   Genes: ste:STER_1420
2. Acetate Kinase (Ec:2.7.2.1) (rxn34299_c), EC 2.7.2.15
   ATP + Acetate ⇌ ADP + Acetylphosphate  (cytosol)
   Genes: ste:STER_1834 or achr:C2U31_11105

Biotin metabolism
1. Biotin:CoA ligase (AMP-forming) (rxn00792_c), EC 6.2.1.11, 6.3.4.10, 6.3.4.11
   BIOT + ATP → Biotinyl-5-AMP + PPi  (cytosol)
   Genes: ste:STER_1136 or wci:WS105_0555
2. Biotinyl-5'-AMP:apo-[carboxylase] ligase (AMP-forming) (rxn06864_c), EC 6.3.4.10, 6.3.4.11, 6.3.4.15
   Apo-[carboxylase] + Biotinyl-5-AMP ⇌ Holo-[carboxylase] + AMP + 2 H+  (cytosol)
   Genes: ste:STER_1136 or wci:WS105_0555

Chloroalkane and chloroalkene degradation
1. cis-3-Chloro-2-propene-1-ol:NAD+ oxidoreductase (rxn14089_c), EC 1.1.1.1
   cis-3-Chloro-2-propene-1-ol + NAD ⇌ cis-3-Chloroallyl aldehyde + NADH + H+  (cytosol)
   Genes: strs:SSAL8618_09610 or stj:SALIVA_1949 or stc:str1884 or stc:str1881 or ste:STER_0949 or seqi:A6J79_08630 or strs:SSAL8618_05870

Naphthalene degradation
1. Alcohol:Nad+ Oxidoreductase (rxn31891_c), EC 1.1.1.1
   (2-Naphthyl)methanol + NAD ⇌ 2-Naphthaldehyde + NADH + H+  (cytosol)
   Genes: strs:SSAL8618_09610 or stj:SALIVA_1949 or stc:str1884 or stc:str1881 or ste:STER_0949 or seqi:A6J79_08630 or strs:SSAL8618_05870
2. 1-Hydroxymethylnaphthalene:Nad+ Oxidoreductase (rxn04726_c), EC 1.1.1.1
   1-Naphthalenemethanol + NAD ⇌ 1-Naphthaldehyde + NADH + H+  (cytosol)
   Genes: strs:SSAL8618_09610 or stj:SALIVA_1949 or stc:str1884 or stc:str1881 or ste:STER_0949 or seqi:A6J79_08630 or strs:SSAL8618_05870

Fatty Acid Degradation
1. primary_alcohol:NAD+ oxidoreductase (rxn05871_c), EC 1.1.1.1, 1.1.1.71
   1-Alcohol + NAD ⇌ RCHO + NADH + H+  (cytosol)
   Genes: strs:SSAL8618_09610 or stj:SALIVA_1949 or stc:str1884 or stc:str1881 or ste:STER_0949 or seqi:A6J79_08630 or strs:SSAL8618_05870
2. Probable Enoyl-Coa Hydratase/Isomerase (rxn34630_c), EC 4.2.1.-, 4.2.1.17, 4.2.1.55
   Crotonyl-CoA + H2O ⇌ (S)-3-Hydroxybutyryl-CoA  (cytosol)
   Genes: dex:HWD60_13890

Tyrosine metabolism
1. 3,4-Dihydroxyphenylglycolaldehyde Reductase (rxn38318_c), EC 1.1.1.1
   3,4-Dihydroxymandelaldehyde + NADH + H+ ⇌ 3,4-Dihydroxyphenylethyleneglycol + NAD  (cytosol)
   Genes: strs:SSAL8618_09610 or stj:SALIVA_1949 or stc:str1884 or stc:str1881 or ste:STER_0949 or seqi:A6J79_08630 or strs:SSAL8618_05870
2. 4-Hydroxyphenylpyruvate:oxygen oxidoreductase (decarboxylating) (rxn00033_c), EC 1.2.3.13
   2 p-hydroxyphenylpyruvate + O2 → 2 4-Hydroxyphenylacetate + 2 CO2  (cytosol)

trehalose degradation I (low osmolarity)
1. R06113 (rxn15074_c), EC 3.2.1.122, 3.2.1.93
   H2O + Trehalose 6-phosphate ⇌ beta-D-Glucose + beta-D-Glucose 6-phosphate  (cytosol)
   Genes: seqi:A6J79_02330 or ssr:SALIVB_2021

Steroid hormone biosynthesis
1. Estrone 3-sulfate sulfohydrolase (rxn02798_c), EC 3.1.6.1, 3.1.6.2
   Estrone 3-sulfate + H2O → Estrone + Sulfate + H+  (cytosol)
   Genes: vir:X953_15095

Lipopolysaccharide biosynthesis
1. Udp-2,3-Bis(3-Hydroxytetradecanoyl)Glucosamine:2,3-Bis-(3-Hydroxytetradecanoyl)-Alpha-D-Glucosaminyl-1-Phosphate 2,3-Bis(3-Hydroxytetradecanoyl)-Glucosaminyltransferase (rxn03159_c), EC 2.4.1.182
   UDP-2,3-bis(3-hydroxytetradecanoyl)glucosamine + Lipid X ⇌ Lipid A disaccharide + UDP  (cytosol)
   Genes: bacc:BRDCF_p905

pyruvate fermentation to acetate and lactate I
1. Pyruvate Dehydrogenase (rxn30418_c), EC 1.2.1.-, 1.2.1.M10, 1.2.4.1
   NAD + CoA + Pyruvate ⇌ NADH + CO2 + Acetyl-CoA  (cytosol)
   Genes: stc:str1050 or stc:str1048 or ste:STER_1034 or ste:STER_1036

Cyanoamino acid metabolism
1. (R)-Prunasin beta-D-glucohydrolase (rxn15343_c), EC 3.2.1.118
   H2O + (R)-Prunasin ⇌ Mandelonitrile + ALPHA-D-GLUCOSE  (cytosol)
   Genes: now:GBF35_11770
2. amygdalin beta-glucosidase (rxn15387_c), EC 3.2.1.117
   (R)-Prunasin + ALPHA-D-GLUCOSE ⇌ (R)-Amygdalin + H2O  (cytosol)
   Genes: now:GBF35_11770

Phenylpropanoid biosynthesis
1. Beta-D-Glucosyl-2-Coumarinate Glucohydrolase (rxn33569_c), EC 3.2.1.21
   beta-D-Glucosyl-2-coumarinate + H2O ⇌ 2-Coumarinate + beta-D-Glucose  (cytosol)
   Genes: now:GBF35_11770
2. S-Adenosyl-L-Methionine:Caffeoyl-Coa 3-O-Methyltransferase (rxn33703_c), EC 2.1.1.104
   5-Hydroxyferuloyl-CoA + S-Adenosyl-L-methionine ⇌ Sinapoyl-CoA + S-Adenosyl-homocysteine + H+  (cytosol)
   Genes: cbae:COR50_09245

Biosynthesis of ansamycins
1. 1-deoxy-1-imino-D-erythrose 4-phosphate synthase (rxn38499_c), EC 2.2.1.1
   Aminofructose 6-phosphate + ribose-5-phosphate ⇌ Iminoerythrose 4-phosphate + Sedoheptulose7-phosphate  (cytosol)
   Genes: apv:Apar_0129 or ste:STER_0349

Lipoic acid metabolism
1. ATP:lipoate adenylyltransferase (rxn15699_c), EC 2.7.7.63
   (R)-Lipoic acid + ATP → PPi + Lipoyl-AMP  (cytosol)
   Genes: ste:STER_1014
2. rxn07585 (rxn07585_c), EC 2.7.7.63
   Lipoyl-AMP + Apoprotein ⇌ Protein N6-(lipoyl)lysine + AMP + 2 H+  (cytosol)
   Genes: ste:STER_1014

superpathway of cytosolic glycolysis (plants), pyruvate dehydrogenase and TCA cycle
1. 2-Oxoglutarate dehydrogenase complex (rxn17745_c), EC 1.2.1.M9, 1.2.4.2, 1.8.1.4
   NAD + CoA + 2-Oxoglutarate ⇌ NADH + CO2 + Succinyl-CoA  (cytosol)
   Genes: stc:str1048

beta-Alanine metabolism
1. 3-Hydroxypropionyl-CoA hydro-lyase (rxn32064_c), EC 4.2.1.116, 4.2.1.17
   3-Hydroxypropanoyl-CoA ⇌ Acrylyl-CoA + H2O  (cytosol)
   Genes: dex:HWD60_13890

unsaturated, even numbered fatty acid beta-oxidation
1. Atech2 (rxn32636_c), EC 4.2.1.119, 4.2.1.17, 4.2.1.55
   3-Hydroxybutanoyl-CoA ⇌ H2O + Crotonyl-CoA  (cytosol)
   Genes: dex:HWD60_13890

lactose degradation II
1. 3-Ketolactose Hydrolase (rxn38162_c), EC 3.2.1.23
   3-Ketolactose + H2O ⇌ 3-Keto-beta-D-galactose + beta-D-Glucose  (cytosol)
   Genes: stc:str1397

Limonene and pinene degradation
1. 4-isopropenyl-7-methyloxepan-2-one lactonohydrolase (rxn14136_c), EC 3.1.1.83
   (4S,7R)-4-Isopropenyl-7-methyl-2-oxo-oxepanone + H2O → (3S)-6-Hydroxy-3-isopropenyl-heptanoate + H+  (cytosol)
   Genes: lmoi:VV02_08280

Caprolactam degradation
1. epsilon-Caprolactone lactonohydrolase (rxn02663_c), EC 3.1.1.-, 3.1.1.17
   2-Oxepanone + H2O → 6-Hydroxyhexanoate + H+  (cytosol)
   Genes: lmoi:VV02_08280

Ascorbate and aldarate metabolism
1. L-ascorbate 6-phosphate lactonase (rxn07492_c), EC 3.1.1.-
   L-Ascorbate 6-phosphate + H2O ⇌ 3-keto-L-gulonate-6-phosphate  (cytosol)
   Genes: sga:GALLO_2113

Glycosphingolipid biosynthesis - ganglio series
1. N-Acetyl-D-galactosaminyl-(N-acetylneuraminyl)-D-galactosyl-D- glucosylceramide N-acetylhexosaminohydrolase (rxn15478_c), EC 3.2.1.52
   GM2 + H2O ⇌ N-Acetyl-beta-D-galactosamine + GM3  (cytosol)
   Genes: vig:BKP57_05100 or fbe:FF125_09250

Carbon fixation pathways in prokaryotes
1. Nadh-Dependent Fumarate Reductase (rxn27866_c), EC 1.3.1.6
   NAD + Succinate ⇌ NADH + H+ + Fumarate  (cytosol)
   Genes: hth:HTH_1512

L-lysine biosynthesis I
1. L-Aspartate-4-Semialdehyde Hydro-Lyase (Adding Pyruvate And Cyclizing) (rxn01644_c), EC 4.2.1.52
   Pyruvate + L-Aspartate4-semialdehyde → Dihydrodipicolinate + 2 H2O + H+  (cytosol)

pyoverdine I biosynthesis
1. RXN-11126 (rxn21417_c)
   2 N5-formyl-N5-hydroxy-L-ornithine + L-Glutamate + L-Lysine + L-Arginine + 2 L-Serine + L-Tyrosine + 2 L-Threonine + L-2,4-Diaminobutyrate ⇌ ferribactin + 12 H2O  (cytosol)
2. rxn42091_c
   11 ATP + L-Glutamate + L-Lysine + L-Arginine + 2 L-Serine + L-Tyrosine + 2 L-Threonine + L-2,4-Diaminobutyrate + 2 N5-formyl-N5-hydroxy-L-ornithine ⇌ H2O + 11 PPi + 11 AMP + 22 H+ + ferribactin  (cytosol)

poly(ribitol phosphate) wall teichoic acid biosynthesis I (B. subtilis)
1. Udp-N-Acetyl-D-Mannosamine:N-Acetyl-Beta-D-Glucosaminyldiphosphoundecaprenol Beta-1,4-N-Acetylmannosaminyltransferase (rxn03852_c), EC 2.4.1.187
   UDP-N-acetyl-D-mannosamine + Undecaprenyl diphospho N-acetyl-glucosamine ⇌ N-Acetyl-beta-D-mannosaminyl-1,4-N-acetyl-D- glucosaminyldiphosphoundecaprenol + UDP  (cytosol)

L-methionine biosynthesis IV (archaea)
1. rxn41427_c, EC 2.8.1.m
   2 Reduced-ferredoxins + 3 H+ + H2S + L-Aspartate4-semialdehyde ⇌ 2 Oxidized-ferredoxins + H2O + Homocysteine  (cytosol)

Bisphenol degradation
1. 4-Hydroxyphenylacetate Hydrolase (rxn23405_c), EC 3.1.1.-, 3.1.1.2
   4-Hydroxyphenylacetate + H2O ⇌ Acetate + Quinol  (cytosol)

capsaicin biosynthesis
1. rxn41088_c
   Isobutyryl-CoA + 9 NADPH + 8 H+ + 2 Malonyl-acyl-carrierprotein- ⇌ (E)-8-methyl-6-nonenoate + 5 H2O + 9 NADP + CoA + 2 ACP  (cytosol)
2. RXN-8926 (rxn25238_c)
   3 H2O + H+ + Isobutyryl-CoA + 2 Malonyl-acyl-carrierprotein- ⇌ 4 O2 + CoA + 2 ACP + (E)-8-methyl-6-nonenoate  (cytosol)

4-aminophenol degradation
1. benzene-1,4-diol synthase (rxn42899_c), EC 3.5.4.-
   p-Aminophenol + H2O + H+ ⇌ NH3 + Quinol  (cytosol)

nitrate reduction I (denitrification)
1. Trans-Rxn0-239.Cp (rxn09004_c)
   Nitrite [extracellular] + Nitrate [extracellular] ⇌ Nitrate [cytosol] + Nitrite [cytosol]

archaetidylserine and archaetidylethanolamine biosynthesis
1. rxn46348_c, EC 1.3.1.101
   8 NAD(P)+ + (2S)-2,3-bis{[(3R,7R,11R)-3,7,11,15-tetramethylhexadecyl]oxy}propyl phosphate ⇌ 2,3-Bis-O-(geranylgeranyl)glycerol 1-phosphate + 8 NADH-P-OR-NOP + 8 H+  (cytosol)
2. rxn45744_c
   16 Oxidized-ferredoxins + (2S)-2,3-bis{[(3R,7R,11R)-3,7,11,15-tetramethylhexadecyl]oxy}propyl phosphate ⇌ 16 H+ + 2,3-Bis-O-(geranylgeranyl)glycerol 1-phosphate + 16 Reduced-ferredoxins  (cytosol)

superpathway of fatty acid biosynthesis initiation (E. coli)
1. Malonyl-[Acyl-Carrier-Protein] Carboxy-Lyase (rxn08861_c), EC 2.3.1.-, 2.3.1.41, 4.1.1.-
   Malonyl-acyl-carrierprotein- ⇌ CO2 + Acetyl-ACP  (cytosol)

indole-3-acetate degradation
1. Anthranilate Hydroxylase (rxn17066_c), EC 1.14.12.1
   O2 + 3 H+ + Anthranilate + NADH-P-OR-NOP ⇌ CO2 + NH3 + Catechol + NAD(P)+  (cytosol)

iron reduction and absorption
1. RXN-9458.ce (rxn25583_c)
   2 Fe2+ [extracellular] ⇌ 2 Fe2+ [cytosol]

L-leucine degradation I
1. 4-Methyl-2-Oxopentanoate:Nad+ Oxidoreductase (Coa-Mehtylpropanoylating) (rxn01207_c), EC 1.2.1.25
   NAD + CoA + 4MOP ⇌ Isovaleryl-CoA + NADH + CO2  (cytosol)

thiazole biosynthesis III (eukaryotes)
1. Rxnqt-4300.C (rxn27029_c)
   NAD + Glycine + L-Cysteine → 2-carboxylate-4-methyl-5-beta-(ethyl adenosine 5-diphosphate) thiazole + 3 H2O + L-Alanine + Nicotinamide  (cytosol)

ATP biosynthesis
1. Coupling Factors (F0, F1 And Cf1) (rxn27727_c), EC 3.6.3.14, 7.1.2.2
   H2O [extracellular] + ATP [cytosol] + 3 H+ [extracellular] ⇌ ADP [cytosol] + Phosphate [cytosol] + 4 H+ [cytosol]

Monoterpenoid biosynthesis
1. Geranyl-Diphosphate Diphosphate-Lyase [Cyclizing, (-)-Endo-Fenchol-Forming] (rxn01467_c), EC 4.2.3.10
   H2O + Geranyldiphosphate ⇌ Fenchyl alcohol + PPi + H+  (cytosol)

assimilatory sulfate reduction II
1. SULFITE-REDUCTASE-FERREDOXIN-RXN (rxn29004_c), EC 1.8.7.1
   3 H2O + H2S + 6 Oxidized-ferredoxins ⇌ 6 H+ + Sulfite + 6 Reduced-ferredoxins  (cytosol)

hydrogen production I
1. bifurcating [FeFe] hydrogenase (rxn22535_c), EC 1.12.1.4
   2 H2 + NAD + 2 Oxidized-ferredoxins ⇌ NADH + 3 H+ + 2 Reduced-ferredoxins  (cytosol)

1,3-propanediol biosynthesis (engineered)
1. D-glucose transport in via proton symport (rxn05573_c)
   D-Glucose [extracellular] + H+ [extracellular] ⇌ D-Glucose [cytosol] + H+ [cytosol]